SRR9205747.asm1 (Gibbons-Lab/2021_microbiome_course_data): Nucleotides
Organism: an organism or community that the file does not name
7 reactions and 7 genes.
The model file names no subsystems; reactions are grouped by the subsystem or pathway that their identifiers have in BiGG, VMH, KEGG or MetaCyc, so a group may be only a fragment of its pathway.

reaction | equation | compartment | EC | gene rule | PMID
ADKd: Adenylate kinase (d form) | DAMP + DATP <=> 2 DADP | cytosol | - | k141_54_58 | -
BPNT2: 3'-Phospho-5'-adenylyl sulfate 3'-phosphohydrolase | H2O + 3'-Phosphoadenylyl sulfate => Adenosine 5'-phosphosulfate + Phosphate | cytosol | 3.1.3.7 | k141_5_71 | -
CPK1: Adenylate kinase | CMP + CTP <=> 2 CDP | cytosol | - | k141_54_58 | -
CYTK2_1: Adenylate kinase | CTP + DCMP <=> CDP + DCDP | cytosol | - | k141_54_58 | -
NDP8: Nucleoside-diphosphatase (dUDP) | DUDP + H2O => DUMP + H+ + Phosphate | cytosol | 3.6.1.23 | k141_57_119 | -
NDPK10: Nucleoside-diphosphate kinase (ATP dIDP) | ATP + DIDP; 2'-deoxyinosine-5'-diphosphate(3-) <=> ADP + DITP(4-) | cytosol | 2.7.4.6 | k141_54_58 or k141_97_240 | -
SADT: Sulfate adenylyltransferase | ATP + H+ + Sulfate => Adenosine 5'-phosphosulfate + Diphosphate | cytosol | 2.7.7.4 | k141_5_73 or (k141_5_74 and k141_5_75) | -